793 (emmaatlls/git_repository_emma): Alanine and Aspartate Metabolism
Organism: an organism or community that the file does not name
10 reactions and 19 genes.
The model file names no subsystems; reactions are grouped by the subsystem or pathway that their identifiers have in BiGG, VMH, KEGG or MetaCyc, so a group may be only a fragment of its pathway.

reaction | equation | compartment | EC | gene rule | PMID
Alanine racemase | L-Alanine <=> D-Alanine | cytosol | 5.1.1.1 | COIDJP_02295 or COIDJP_05499 or COIDJP_05703 | -
D-Amino acid dehydrogenase | D-Alanine + FAD + H2O => FADH2 + Ammonium + Pyruvate | cytosol | 1.4.99.1 | COIDJP_05497 or COIDJP_05739 | -
L-alanine transaminase | 2-Oxoglutarate + L-Alanine <=> L-Glutamate + Pyruvate | cytosol | 2.6.1.2 | COIDJP_00290 or COIDJP_03621 or COIDJP_06245 | -
Aspartate transaminase | 2-Oxoglutarate + L-Aspartate <=> L-Glutamate + Oxaloacetate | cytosol | 2.6.1.1 | COIDJP_01019 or COIDJP_02087 or COIDJP_03760 or COIDJP_04308 | -
L-asparaginase | L-Asparagine + H2O => L-Aspartate + Ammonium | periplasm | 3.5.1.1, 3.5.1.38, 3.5.5.4 | COIDJP_01103 | -
Aspartate racemase | D-Aspartate <=> L-Aspartate | cytosol | 5.1.1.13 | COIDJP_02004 | -
Asparagine synthase (glutamine-hydrolysing) | L-Aspartate + ATP + L-Glutamine + H2O => AMP + L-Asparagine + L-Glutamate + H+ + Diphosphate | cytosol | 6.3.5.4 | COIDJP_00555 or COIDJP_00589 | -
L-asparaginase | L-Asparagine + H2O => L-Aspartate + Ammonium | cytosol | 3.5.1.1, 3.5.1.38, 3.5.5.4 | COIDJP_05427 | -
L-aspartate oxidase | L-Aspartate + H2O + O2 => Hydrogen peroxide + Ammonium + Oxaloacetate | cytosol | 1.4.3.16, 1.4.3.2 | COIDJP_03898 | -
L-aspartase | L-Aspartate => Fumarate + Ammonium | cytosol | 4.3.1.1 | COIDJP_05429 | -